378_genome (pavan-kumar-s/community_modelling): tetradecanoate biosynthesis (mitochondria)
Organism: an organism or community that the file does not name
43 reactions and 5 genes.

1. (3R)-3-Hydroxybutanoyl-[acyl-carrier-protein] hydro-lyase, EC 4.2.1.59, 4.2.1.58, 4.2.1.60, 4.2.1.61
   (R)-3-Hydroxybutanoyl-[acyl-carrier protein] → H2O + But-2-enoyl-[acyl-carrier protein]  (cytosol)
   Genes: NODE_1_2237914_2239296

2. 3-hydroxyacyl-[acyl-carrier-protein] dehydratase (n-C4:0), EC 4.2.1.59, 4.2.1.58, 4.2.1.60, 4.2.1.61
   (R)-3-Hydroxyacyl-[acyl-carrier protein] ⇌ H2O + But-2-enoyl-[acyl-carrier protein]  (cytosol)
   Genes: NODE_1_2237914_2239296

3. (3R)-3-Hydroxybutanoyl-[acyl-carrier-protein] hydro-lyase, EC 4.2.1.59, 4.2.1.58, 4.2.1.60, 4.2.1.61
   D-3-Hydroxyhexanoyl-[acp] ⇌ H2O + (2E)-Hexenoyl-[acp]  (cytosol)
   Genes: NODE_2_464042_465610 or NODE_1_2237914_2239296

4. Hexanoyl-[acyl-carrier protein]:oxoacyl- and enoyl-reducing and thioester-hydrolysing), EC 2.3.1.86, 2.3.1.85
   H+ + NADPH + (2E)-Hexenoyl-[acp] → NADP + Hexanoyl-ACP  (cytosol)
   Genes: NODE_2_464042_465610

5. hexanoyl-[acyl-carrier protein]:malonyl-[acyl-carrier-protein] C-acyltransferase (decarboxylating), EC 2.3.1.180
   H+ + Hexanoyl-ACP + Malonyl-acyl-carrierprotein- → CO2 + 3-oxooctanoyl-acp + ACP  (cytosol)
   Genes: NODE_2_464042_465610 or NODE_1_2522421_2521420 or NODE_2_531589_532833

6. (3R)-3-Hydroxypalmitoyl-[acyl-carrier-protein] hydro-lyase, EC 4.2.1.59, 4.2.1.58, 4.2.1.60, 4.2.1.61
   R-3-hydroxypalmitoyl-acyl-carrierprotein- ⇌ H2O + (2E)-Hexadecenoyl-[acp]  (cytosol)
   Genes: NODE_2_464042_465610 or NODE_1_2237914_2239296

7. Hexadecanoyl-[acyl-carrier protein:malonyl-CoA C-acyltransferase(decarboxylating, oxoacyl- and enoyl-reducing and thioester-hydrolysing), EC 2.3.1.86, 2.3.1.85
   H+ + NADPH + (2E)-Hexadecenoyl-[acp] → NADP + hexadecanoyl-acp  (cytosol)
   Genes: NODE_2_464042_465610

8. (3R)-3-Hydroxybutanoyl-[acyl-carrier-protein] hydro-lyase, EC 4.2.1.59, 4.2.1.58, 4.2.1.60, 4.2.1.61
   (R)-3-Hydroxydecanoyl-[acyl-carrier protein] ⇌ H2O + (2E)-Decenoyl-[acp]  (cytosol)
   Genes: NODE_2_464042_465610 or NODE_1_2237914_2239296

9. Decanoyl-[acyl-carrier protein]:malonyl-CoA C-acyltransferase(decarboxylating, oxoacyl- and enoyl-reducing and thioester-hydrolysing), EC 2.3.1.86, 2.3.1.85
   H+ + NADPH + (2E)-Decenoyl-[acp] → NADP + Decanoyl-ACP  (cytosol)
   Genes: NODE_2_464042_465610

10. Decanoyl-[acyl-carrier protein]:malonyl-[acyl-carrier-protein] C-acyltransferase (decarboxylating), EC 2.3.1.180
   H+ + Decanoyl-ACP + Malonyl-acyl-carrierprotein- → CO2 + 3-oxododecanoyl-acp + ACP  (cytosol)
   Genes: NODE_2_464042_465610 or NODE_1_2522421_2521420 or NODE_2_531589_532833

11. fatty-acyl-ACP hydrolase, EC 3.1.2.14
   H2O + Decanoyl-ACP → H+ + ACP + Decanoate  (cytosol)

12. (3R)-3-Hydroxybutanoyl-[acyl-carrier-protein] hydro-lyase, EC 4.2.1.59, 4.2.1.58, 4.2.1.60, 4.2.1.61
   (R)-3-Hydroxyoctanoyl-[acyl-carrier protein] → H2O + (2E)-Octenoyl-[acp]  (cytosol)
   Genes: NODE_2_464042_465610 or NODE_1_2237914_2239296

13. Octanoyl-[acyl-carrier protein]:malonyl-CoA C-acyltransferase(decarboxylating, oxoacyl- and enoyl-reducing and thioester-hydrolysing), EC 2.3.1.86, 2.3.1.85
   H+ + NADPH + (2E)-Octenoyl-[acp] → NADP + Octanoyl-ACP  (cytosol)
   Genes: NODE_2_464042_465610

14. Octanoyl-[acyl-carrier protein]:malonyl-[acyl-carrier-protein] C-acyltransferase (decarboxylating), EC 2.3.1.180
   H+ + Octanoyl-ACP + Malonyl-acyl-carrierprotein- → CO2 + 3-oxodecanoyl-acp + ACP  (cytosol)
   Genes: NODE_2_464042_465610 or NODE_1_2522421_2521420 or NODE_2_531589_532833

15. fatty-acyl-ACP hydrolase, EC 3.1.2.14
   H2O + Octanoyl-ACP → H+ + ACP + octanoate  (cytosol)

16. (3R)-3-Hydroxypalmitoyl-[acyl-carrier-protein] hydro-lyase, EC 4.2.1.59, 4.2.1.58, 4.2.1.60, 4.2.1.61
   HMA ⇌ H2O + (2E)-Tetradecenoyl-[acp]  (cytosol)
   Genes: NODE_2_464042_465610 or NODE_1_2237914_2239296

17. Tetradecanoyl-[acyl-carrier protein]:malonyl-CoA C-acyltransferase(decarboxylating, oxoacyl- and enoyl-reducing and thioester-hydrolysing), EC 2.3.1.86, 2.3.1.85
   H+ + NADPH + (2E)-Tetradecenoyl-[acp] → NADP + Myristoyl-ACP  (cytosol)
   Genes: NODE_2_464042_465610

18. Tetradecanoyl-[acyl-carrier protein]:malonyl-[acyl-carrier-protein] C-acyltransferase (decarboxylating), EC 2.3.1.180
   H+ + Myristoyl-ACP + Malonyl-acyl-carrierprotein- → CO2 + 3-oxohexadecanoyl-acp + ACP  (cytosol)
   Genes: NODE_2_464042_465610 or NODE_1_2522421_2521420 or NODE_2_531589_532833

19. fatty-acyl-ACP hydrolase, EC 3.1.2.14
   H2O + Myristoyl-ACP → H+ + ACP + Myristic acid  (cytosol)

20. butyryl-[acyl-carrier protein]:malonyl-[acyl-carrier-protein] C-acyltransferase (decarboxylating), EC 2.3.1.180
   H+ + Butyryl-ACP + Malonyl-acyl-carrierprotein- → CO2 + 3-Oxohexanoyl-[acp] + ACP  (cytosol)
   Genes: NODE_2_464042_465610 or NODE_1_2522421_2521420 or NODE_2_531589_532833

21. Dodecanoyl-[acyl-carrier protein]: malonyl-CoA C-acyltransferase(decarboxylating, oxoacyl- and enoyl-reducing and thioester-hydrolysing), EC 2.3.1.86, 2.3.1.85
   H+ + NADPH + (2E)-Dodecenoyl-[acp] → NADP + Dodecanoyl-ACP  (cytosol)
   Genes: NODE_2_464042_465610

22. dodecanoyl-[acyl-carrier-protein]:malonyl-[acyl-carrier-protein] C-acyltransferase (decarboxylating), EC 2.3.1.180
   H+ + Dodecanoyl-ACP + Malonyl-acyl-carrierprotein- → CO2 + 3-oxotetradecanoyl-acp + ACP  (cytosol)
   Genes: NODE_2_464042_465610 or NODE_1_2522421_2521420 or NODE_2_531589_532833

23. Dodecanoyl-[acyl-carrier-protein] hydrolase, EC 3.1.2.21
   H2O + Dodecanoyl-ACP → H+ + ACP + ddca  (cytosol)
   Genes: NODE_1_644433_646634

24. (3R)-3-Hydroxypalmitoyl-[acyl-carrier protein] hydro-lyase, EC 4.2.1.59, 4.2.1.58, 4.2.1.60, 4.2.1.61
   R-3-hydroxypalmitoyl-acyl-carrierprotein- ⇌ H2O + 2-Hexadecenoyl-[acyl-carrier protein]  (cytosol)
   Genes: NODE_1_2237914_2239296

25. 3-hydroxyacyl-[acyl-carrier-protein] dehydratase (n-C12:1), EC 4.2.1.59, 4.2.1.58, 4.2.1.60, 4.2.1.61
   (R)-3-hydroxy-cis-dodec-5-enoyl-[acyl-carrier protein] → H2O + trans-3-cis-5-dodecenoyl-[acyl-carrier protein]  (cytosol)
   Genes: NODE_1_2237914_2239296

26. 3-hydroxyacyl-[acyl-carrier-protein] dehydratase (n-C14:1), EC 4.2.1.59, 4.2.1.58, 4.2.1.60, 4.2.1.61
   (R)-3-hydroxy-cis-myristol-7-eoyl-[acyl-carrier protein] → H2O + trans-3-cis-7-myristoleoyl-[acyl-carrier protein]  (cytosol)
   Genes: NODE_1_2237914_2239296

27. 3-hydroxyacyl-[acyl-carrier-protein] dehydratase (n-C16:1), EC 4.2.1.59, 4.2.1.58, 4.2.1.60, 4.2.1.61
   (R)-3-hydroxy-cis-palm-9-eoyl-[acyl-carrier protein] → H2O + trans-3-cis-9-palmitoleoyl-[acyl-carrier protein]  (cytosol)
   Genes: NODE_1_2237914_2239296

28. 3-hydroxyacyl-[acyl-carrier-protein] dehydratase (n-C18:0), EC 4.2.1.59, 4.2.1.58, 4.2.1.60, 4.2.1.61
   R-3-Hydroxyoctadecanoyl-acyl-carrierprotein- → H2O + trans-octadec-2-enoyl-[acyl-carrier protein]  (cytosol)
   Genes: NODE_1_2237914_2239296

29. 3-hydroxyacyl-[acyl-carrier-protein] dehydratase (n-C18:1), EC 4.2.1.59, 4.2.1.58, 4.2.1.60, 4.2.1.61
   (R)-3-hydroxy-cis-vacc-11-enoyl-[acyl-carrier protein] → H2O + trans-3-cis-11-vacceoyl-[acyl-carrier protein]  (cytosol)
   Genes: NODE_1_2237914_2239296

30. 3-oxoacyl-[acyl-carrier-protein] synthase (n-C12:1), EC 2.3.1.179, 2.3.1.41
   H+ + Malonyl-acyl-carrierprotein- + cis-dec-3-enoyl-[acyl-carrier protein] → CO2 + ACP + 3-oxo-cis-dodec-5-enoyl-[acyl-carrier protein]  (cytosol)
   Genes: NODE_2_531589_532833

31. 3-oxoacyl-[acyl-carrier-protein] synthase (n-C14:1), EC 2.3.1.179, 2.3.1.41
   H+ + Malonyl-acyl-carrierprotein- + cis-dodec-5-enoyl-[acyl-carrier protein] → CO2 + ACP + 3-oxo-cis-myristol-7-eoyl-[acyl-carrier protein]  (cytosol)
   Genes: NODE_2_531589_532833

32. 3-oxoacyl-[acyl-carrier-protein] synthase (n-C16:1), EC 2.3.1.179, 2.3.1.41
   H+ + Malonyl-acyl-carrierprotein- + Tetradecenoyl-ACP → CO2 + ACP + 3-oxo-cis-palm-9-eoyl-[acyl-carrier protein]  (cytosol)
   Genes: NODE_2_531589_532833

33. 3-oxoacyl-[acyl-carrier-protein] synthase (n-C18:0), EC 2.3.1.179, 2.3.1.41
   H+ + Malonyl-acyl-carrierprotein- + Palmitoyl-ACP → CO2 + ACP + 3-Oxooctadecanoyl-[acyl-carrier protein]  (cytosol)
   Genes: NODE_2_531589_532833

34. 3-oxoacyl-[acyl-carrier-protein] synthase (n-C18:1), EC 2.3.1.179, 2.3.1.41
   H+ + Malonyl-acyl-carrierprotein- + Hexadecenoyl-ACP → CO2 + ACP + 3-oxo-cis-vacc-11-enoyl-[acyl-carrier protein]  (cytosol)
   Genes: NODE_2_531589_532833

35. fatty-acyl-ACP hydrolase, EC 3.1.2.14
   H2O + Octadecanoyl-ACP → H+ + ACP + ocdca  (cytosol)

36. b-ketoacyl synthetase (Iso-C14:0), EC 2.3.1.179, 2.3.1.41
   12 H+ + 8 NADPH + 4 Malonyl-acyl-carrierprotein- + Iso-C6:0 ACP → 4 CO2 + 4 H2O + 8 NADP + 4 ACP + Iso-C14:0 ACP  (cytosol)
   Genes: NODE_2_531589_532833

37. b-ketoacyl synthetase (Iso-C15:0), EC 2.3.1.179, 2.3.1.41
   12 H+ + 8 NADPH + 4 Malonyl-acyl-carrierprotein- + Iso-C7:0 ACP → 4 CO2 + 4 H2O + 8 NADP + 4 ACP + iso-C15:0 ACP  (cytosol)
   Genes: NODE_2_531589_532833

38. b-ketoacyl synthetase (C15:0), EC 2.3.1.179, 2.3.1.41
   15 H+ + 10 NADPH + 5 Malonyl-acyl-carrierprotein- + Fatty Acid (n-C5:0 ACP) → 5 CO2 + 5 H2O + 10 NADP + 5 ACP + pentadecanoyl-ACP (n-C15:0ACP)  (cytosol)
   Genes: NODE_2_531589_532833

39. b-ketoacyl synthetase (Iso-C16:0), EC 2.3.1.179, 2.3.1.41
   15 H+ + 10 NADPH + 5 Malonyl-acyl-carrierprotein- + Iso-C6:0 ACP → 5 CO2 + 5 H2O + 10 NADP + 5 ACP + Iso-C16:0 ACP  (cytosol)
   Genes: NODE_2_531589_532833

40. b-ketoacyl synthetase (C17:0), EC 2.3.1.179, 2.3.1.41
   18 H+ + 12 NADPH + 6 Malonyl-acyl-carrierprotein- + Fatty Acid (n-C5:0 ACP) → 6 CO2 + 6 H2O + 12 NADP + 6 ACP + heptadecanoyl-ACP (n-C17:0ACP)  (cytosol)
   Genes: NODE_2_531589_532833

41. MALONYL-ACPDECARBOX-RXN, EC 2.3.1.179, 2.3.1.41
   H+ + Malonyl-acyl-carrierprotein- → CO2 + Acetyl-ACP  (cytosol)
   Genes: NODE_2_531589_532833

42. Acyl-[acyl-carrier-protein]:malonyl-[acyl-carrier-protein] C-acyltransferase (decarboxylating), EC 2.3.1.180
   H+ + Malonyl-acyl-carrierprotein- + Acetyl-ACP → CO2 + Acetoacetyl-ACP + ACP  (cytosol)
   Genes: NODE_2_464042_465610 or NODE_1_2522421_2521420 or NODE_2_531589_532833

43. RXN-9548, EC 3.1.2.14
   H2O + Stearoyl-[acyl-carrier protein] → H+ + ACP + ocdca  (cytosol)